Pathway: Sulfur cycle - Burkholderia thailandensis MSMB59
KEGG pathway btv01320
Organism: Burkholderia thailandensis MSMB59 (Prokaryotes > Bacteria > Betaproteobacteria > Burkholderia)
Derived from the reference map by orthology, which does not show that the pathway is active here.
Only part of this genome's gene assignments is listed here.
Class: Pathway map

Sulfur is one of the six most common chemical elements CHNOPS that constitute living organisms. This map shows a biogeochemical cycle of sulfur compounds and how different microorganisms are responsible for chemical transformations under different environments including atmospheric, hydrospheric and lithospheric environments. Details of chemical reactions and responsible enzymes are shown in map00920 for Sulfur metabolism. Here chemical transformations are represented by KEGG modules, including sulfur reduction from elemental sulfur to hydrogen sulfide by sulfur-reducing bacteria and archaea, sulfide oxidation from hydrogen sulfide to elemental sulfur by sulfur-oxidizing phototrophs, sulfur oxidataion from thiosulfate to sulfate by sulfur-oxidizing chemotrophs, dissimilatory sulfate reduction by sulfate-reducing bacteria and archaea, and assimilatory sulfate reduction by both prokaryotes and eukaryotes excluding animals.

Assimilatory sulfate reduction, sulfate => H2S (module M00176, complete in this genome):
1. Sulfate => Adenylyl sulfate. ATP + Sulfate <=> Diphosphate + Adenylyl sulfate (R00529, EC 2.7.7.4). Catalysed by sulfate adenylyltransferase subunit 1: cysN (BTHA_3090); sulfate adenylyltransferase subunit 2: cysD (BTHA_1807), cysD (BTHA_3091).
2. Adenylyl sulfate => 3'-Phosphoadenylyl sulfate. ATP + Adenylyl sulfate <=> ADP + 3'-Phosphoadenylyl sulfate (R00509, EC 2.7.1.25). Catalysed by adenylylsulfate kinase: cysC (BTHA_1612), cysC (BTHA_1791), cysC (BTHA_4642).
3. 3'-Phosphoadenylyl sulfate => Sulfite. Thioredoxin + 3'-Phosphoadenylyl sulfate <=> Thioredoxin disulfide + Sulfite + Adenosine 3',5'-bisphosphate (R02021, EC 1.8.4.8). Catalysed by phosphoadenosine phosphosulfate reductase: BTHA_3092.
4. Sulfite => Hydrogen sulfide. Hydrogen sulfide + 3 NADP+ + 3 H2O <=> Sulfite + 3 NADPH + 3 H+ (R00858, EC 1.8.1.2). Catalysed by sulfite reductase (NADPH) hemoprotein beta-component: BTHA_3094.

Modules complete in this genome:
- Assimilatory sulfate reduction, sulfate => H2S (M00176)
